Tyrosine metabolism in Shigella dysenteriae CDC 74 1112
Subsystem of AGORA2 Shigella dysenteriae CDC 74 1112, a genome-scale metabolic model of Shigella dysenteriae CDC 74 1112, version 2.01. It holds 12 reactions and 12 genes.

1. 3-Hydroxyphenylacetate,NADH:oxygen oxidoreductase (3-hydroxylating), EC 1.14.13.3
   3-Hydroxyphenylacetate + proton + Nicotinamide adenine dinucleotide - reduced + O2 -> (3,4-dihydroxyphenyl)acetate + Water + Nicotinamide adenine dinucleotide  (cytosol)
   Genes: SDB_RS02065
   MetaNetX MNXR15304

2. 3,4-dihydroxyphenylacetate 2,3-dioxygenase, EC 1.13.11.15
   (3,4-dihydroxyphenyl)acetate + O2 -> 5-Carboxymethyl-2-hydroxymuconate semialdehyde + proton  (cytosol)
   Genes: SDB_RS02080
   MetaNetX MNXR56777

3. 4 carboxy 2 hydroxymuconate 6 semialdehyde dehydrogenase, EC 1.1.1.312
   5-Carboxymethyl-2-hydroxymuconate semialdehyde + Water + Nicotinamide adenine dinucleotide -> 5-Carboxymethyl-2-hydroxymuconate + 2 proton + Nicotinamide adenine dinucleotide - reduced  (cytosol)
   Genes: SDB_RS02085
   MetaNetX MNXR56603

4. 5 carboxymethyl 2 hydroxymuconate delta isomerase, EC 5.3.3.10
   5-Carboxymethyl-2-hydroxymuconate <-> 5-Carboxy-2-oxohept-3-enedioate  (cytosol)
   Genes: SDB_RS02075
   MetaNetX MNXR81415

5. 4-hydroxyphenylacetate,nadh[c]:oxygen oxidoreductase (3-hydroxylating), EC 1.14.13.3
   4-hydroxyphenylacetate + proton + Nicotinamide adenine dinucleotide - reduced + O2 -> (3,4-dihydroxyphenyl)acetate + Water + Nicotinamide adenine dinucleotide  (cytosol)
   Genes: SDB_RS02065
   MetaNetX MNXR72011

6. Arogenate dehydrogenase (NAD+), EC 1.3.1.43
   L-Arogenate + Nicotinamide adenine dinucleotide <-> Carbon dioxide + Nicotinamide adenine dinucleotide - reduced + L-tyrosine  (cytosol)
   Genes: 941429.3.1943_10_23.peg
   MetaNetX MNXR7251

7. 2-iminoacetate synthase
   S-Adenosyl-L-methionine + Nicotinamide adenine dinucleotide phosphate - reduced + L-tyrosine <-> 5-Deoxyadenosine + proton + Iminoglycine + L-methionine + Nicotinamide adenine dinucleotide phosphate + p-Cresol  (cytosol)
   Genes: 941429.3.4768.peg

8. Tyrosine Transaminase, EC 2.6.1.1, 2.6.1.5, 2.6.1.57, 2.6.1.9
   2-Oxoglutarate + L-tyrosine <-> 3-(4-hydroxyphenyl)pyruvate + L-glutamate  (cytosol)
   Genes: 941429.3.3053_16.peg or 941429.3.390_21.peg or 941429.3.4810_20.peg
   KEGG R00734; MetaNetX MNXR105000

9. 4-Hydroxyphenylpyruvate:Oxygen Oxidoreductase, EC 1.13.11.27
   3-(4-hydroxyphenyl)pyruvate + O2 -> Carbon dioxide + homogentisate  (cytosol)
   Genes: SDB_RS12685
   Rhea 16192; KEGG R02521; MetaNetX MNXR94843

10. 2-oxo-hept-3-ene-1,7-dioate hydratase, EC 4.2.1.-
   2-Oxohept-3-ene-1,7-dioate + Water -> 2,4-Dihydroxyhept-2-enedioate  (cytosol)
   Genes: SDB_RS02070
   MetaNetX MNXR83522

11. prephenate dehydrogenase, EC 1.3.1.12
   Nicotinamide adenine dinucleotide + Prephenate -> 3-(4-hydroxyphenyl)pyruvate + Carbon dioxide + Nicotinamide adenine dinucleotide - reduced  (cytosol)
   Genes: 941429.3.1943_10_23.peg
   MetaNetX MNXR4402

12. PrephenateNADP+ oxidoreductase(decarboxylating), EC 1.3.1.13
   Nicotinamide adenine dinucleotide phosphate + Prephenate -> 3-(4-hydroxyphenyl)pyruvate + Carbon dioxide + Nicotinamide adenine dinucleotide phosphate - reduced  (cytosol)
   Genes: SDB_RS11845
   MetaNetX MNXR4403

Genes: 941429.3.4768.peg, SDB_RS12685, SDB_RS02065, SDB_RS02085, SDB_RS02075, SDB_RS02080, 941429.3.1943_10_23.peg, SDB_RS02070, SDB_RS11845, 941429.3.3053_16.peg, 941429.3.390_21.peg, 941429.3.4810_20.peg